Cardiolipin Biosynthesis CL(i-12:0/a-21:0/i-18:0/i-19:0) (SMP0050642, PW051550)

Organism: Homo sapiens
Category: Disease

Steps:
1. NADH + Dihydroxyacetone phosphate + Hydrogen Ion => NAD + Glycerol 3-phosphate; enzyme: Glycerol-3-phosphate dehydrogenase [NAD(+)], cytoplasmic (GPD1)
2. Isododecanoyl-CoA + Glycerol 3-phosphate => Coenzyme A + LPA(i-12:0/0:0); enzyme: Glycerol-3-phosphate acyltransferase 1, mitochondrial (GPAM)
3. LPA(i-12:0/0:0) + Anteisoheneicosanoyl-CoA => Coenzyme A + PA(i-12:0/a-21:0); enzyme: 1-acyl-sn-glycerol-3-phosphate acyltransferase epsilon (AGPAT5)
4. Cytidine triphosphate + PA(i-12:0/a-21:0) => CDP-DG(i-12:0/a-21:0) + Pyrophosphate; enzyme: Phosphatidate cytidylyltransferase 2 (CDS2); EC 2.7.7.41
5. CDP-DG(i-12:0/a-21:0) + Glycerol 3-phosphate => Cytidine monophosphate + PGP(i-12:0/a-21:0); enzyme: CDP-diacylglycerol--glycerol-3-phosphate 3-phosphatidyltransferase, mitochondrial (PGS1); EC 2.7.8.5
6. Water + PGP(i-12:0/a-21:0) => Phosphate + PG(i-12:0/a-21:0); enzyme: Phosphatidylglycerophosphatase and protein-tyrosine phosphatase 1 (PTPMT1)
7. CDP-DG(i-18:0/i-19:0) + PG(i-12:0/a-21:0) => Cytidine monophosphate + CL(i-12:0/a-21:0/i-18:0/i-19:0); enzyme: Cardiolipin synthase (CRLS1)

Linked pathways:
Glycolysis via Dihydroxyacetone phosphate

Proteins:
Phosphatidate cytidylyltransferase 2 (CDS2, O95674); Cardiolipin synthase (CRLS1, Q9UJA2); CDP-diacylglycerol--glycerol-3-phosphate 3-phosphatidyltransferase, mitochondrial (PGS1, Q32NB8); Glycerol-3-phosphate acyltransferase 1, mitochondrial (GPAM, Q9HCL2); Glycerol-3-phosphate dehydrogenase [NAD(+)], cytoplasmic (GPD1, P21695); Phosphatidylglycerophosphatase and protein-tyrosine phosphatase 1 (PTPMT1, Q8WUK0); 1-acyl-sn-glycerol-3-phosphate acyltransferase epsilon (AGPAT5, Q9NUQ2)

Metabolites:
Anteisoheneicosanoyl-CoA; CDP-DG(i-12:0/a-21:0); CDP-DG(i-18:0/i-19:0); CL(i-12:0/a-21:0/i-18:0/i-19:0); Coenzyme A; Cytidine monophosphate; Cytidine triphosphate; Dihydroxyacetone phosphate; Glycerol 3-phosphate; Hydrogen Ion; Isododecanoyl-CoA; LPA(i-12:0/0:0); NAD; NADH; PA(i-12:0/a-21:0); PG(i-12:0/a-21:0); PGP(i-12:0/a-21:0); Phosphate; Pyrophosphate; Water

Description:
Cardiolipin (CL) is an important component of the inner mitochondrial membrane where it constitutes about 20% of the total lipid composition. It is essential for the optimal function of numerous enzymes that are involved in mitochondrial energy metabolism. (Wikipedia) Cardiolipin biosynthesis occurs mainly in the mitochondria, but there also exists an alternative synthesis route for CDP-diacylglycerol that takes place in the endoplasmic reticulum. This second route may supplement this pathway. All membrane-localized enzymes are coloured dark green in the image. First, dihydroxyacetone phosphate (or glycerone phosphate) from glycolysis is used by the cytosolic enzyme glycerol-3-phosphate dehydrogenase [NAD(+)] to synthesize sn-glycerol 3-phosphate. Second, the mitochondrial outer membrane enzyme glycerol-3-phosphate acyltransferase esterifies an acyl-group to the sn-1 position of sn-glycerol 3-phosphate to form 1-acyl-sn-glycerol 3-phosphate (lysophosphatidic acid or LPA). Third, the enzyme 1-acyl-sn-glycerol-3-phosphate acyltransferase converts LPA into phosphatidic acid (PA or 1,2-diacyl-sn-glycerol 3-phosphate) by esterifying an acyl-group to the sn-2 position of the glycerol backbone. PA is then transferred to the inner mitochondrial membrane to continue cardiolipin synthesis. Fourth, magnesium-dependent phosphatidate cytidylyltransferase catalyzes the conversion of PA into CDP-diacylglycerol. Fifth, CDP-diacylglycerol--glycerol-3-phosphate 3-phosphatidyltransferase synthesizes phosphatidylglycerophosphate (PGP). Sixth, phosphatidylglycerophosphatase and protein-tyrosine phosphatase dephosphorylates PGP to form phosphatidylglycerol (PG). Last, cardiolipin synthase catalyzes the synthesis of cardiolipin by transferring a phosphatidyl group from a second CDP-diacylglycerol to PG. It requires a divalent metal cation cofactor. Newly synthesized cardiolipins undergo remodeling, a process carried out by the enzyme tafazzin. A mutated tafazzin gene disrupts this post-synthetic remodeling and causes Barth syndrome (BTHS), an X-linked human disease (PMID: 16973164). BTHS patients seem to lack acyl specificity and consequently, many potential cardiolipin species can exist (PMID: 16226238).

References:
PMID 16678169, PMID 21173190, PMID 22409430, PMID 18238778, PMID 16460752, PMID 24549054, PMID 7772607, PMID 14702039, PMID 17974005